f_prausnitzii-checkpoint (TimBlokker/Metabolic_modeling): Peptide metabolism
Organism: an organism or community that the file does not name
14 reactions.
The model file names no subsystems; reactions are grouped by the subsystem or pathway that their identifiers have in BiGG, VMH, KEGG or MetaCyc, so a group may be only a fragment of its pathway.

- H2O + L-alanyl-L-aspartate <-> L-Aspartate + L-Alanine in the cytosolic. Hydrolysis of L-alanyl-L-aspartate, no gene assigned.
- H2O + L-alanyl-L-glutamine <-> L-Glutamine + L-Alanine in the cytosolic. Hydrolysis of L-alanyl-L-glutamine, no gene assigned.
- H2O + L-alanyl-L-glutamate <-> L-Glutamate + L-Alanine in the cytosolic. Hydrolysis of L-alanyl-L-glutamate, no gene assigned.
- H2O + L-alanylglycine <-> L-Alanine + Glycine in the cytosolic. Hydrolysis of L-alanylglycine, no gene assigned.
- H2O + L-alanyl-L-histidine <-> proton + L-Alanine + L-Histidine in the cytosolic. Hydrolysis of L-alanyl-L-histidine, no gene assigned.
- H2O + L-alanyl-L-leucine <-> L-Alanine + L-Leucine in the cytosolic. Hydrolysis of L-alanyl-L-leucine, no gene assigned.
- H2O + L-alanyl-L-threonine <-> L-Alanine + L-Threonine in the cytosolic. Hydrolysis of L-alanyl-L-threonine, no gene assigned.
- H2O + L-methionyl-L-alanine <-> L-Alanine + L-Methionine in the cytosolic. Hydrolysis of L-methionyl-L-alanine, no gene assigned.
- H2O + Glycyl-L-methionine <-> Glycine + L-Methionine in the cytosolic. Hydrolysis of Glycyl-L-methionine, no gene assigned.
- H2O + Glycyl-L-asparagine <-> Glycine + L-Asparagine in the cytosolic. Hydrolysis of Glycyl-L-asparagine, no gene assigned.
- H2O + Glycyl-L-aspartate <-> L-Aspartate + Glycine in the cytosolic. Hydrolysis of Glycyl-L-aspartate, no gene assigned.
- H2O + Glycyl-L-glutamine <-> L-Glutamine + Glycine in the cytosolic. Hydrolysis of Glycyl-L-glutamine, no gene assigned.
- H2O + Glycyl-L-glutamate <-> L-Glutamate + Glycine in the cytosolic. Hydrolysis of Glycyl-L-glutamate, no gene assigned.
- H2O + Glycyl-L-tyrosine <-> Glycine + L-Tyrosine in the cytosolic. Hydrolysis of Glycyl-L-tyrosine, no gene assigned.